One subsystem of EMBL GEMs Pirellula staleyi DSM 6068, a genome-scale metabolic model of Pirellula staleyi DSM 6068: 3 reactions and 1 gene.
The model file names no subsystems; reactions are grouped by the subsystem or pathway that their identifiers have in BiGG, VMH, KEGG or MetaCyc, so a group may be only a fragment of its pathway.

1. Deoxycytidine kinase, EC 2.7.1.145, 2.7.1.213, 2.7.1.74
   ATP + Deoxycytidine => ADP + DCMP + H+  (cytosol)

2. Phosphoribosylaminoimidazole synthetase, EC 6.3.3.1
   ATP + 2-(Formamido)-N1-(5-phospho-D-ribosyl)acetamidine => ADP + 5-amino-1-(5-phospho-D-ribosyl)imidazole + H+ + Phosphate  (cytosol)
   Genes: WP_012911096.1

3. Uricase, EC 1.7.3.3
   2 H2O + O2 + Urate => Allantoin + CO2 + Hydrogen peroxide  (cytosol)

Subsystem: Nucleotides and nucleic acids